Amino acids and related molecules in an organism or community that the file does not name
Subsystem of Model Exported from COBRA Toolbox (felipeg210303/GEMcompare), a genome-scale metabolic model of an organism or community that the file does not name. It holds 207 reactions and 153 genes.

1. acetylornithine deacetylase (ACODA), EC 3.5.1.14, 3.5.1.16
   N2 Acetyl L ornithine + H2O => Acetate + L_Ornithine  (cytoplasm)
   Genes: BG13371

2. N6 acetyl LL 2 6 diaminoheptanedioate amidohydrolase (ADPDA)
   N6 Acetyl LL 2 6 diaminopimelate + H2O <=> LL 2 6 Diaminoheptanedioate + Acetate  (cytoplasm)
   Genes: BG13302

3. diaminopimelate epimerase (DAPE), EC 5.1.1.7
   LL 2 6 Diaminoheptanedioate <=> meso 2 6 Diaminoheptanedioate  (cytoplasm)
   Genes: BG14048

4. diaminopimelate decarboxylase (DAPDC), EC 4.1.1.20
   meso 2 6 Diaminoheptanedioate + H => CO2 + L_Lysine  (cytoplasm)
   Genes: BG10510

5. lysine 2 3 aminomutase (LYSAM), EC 5.4.3.2
   L_Lysine <=> 3S 3 6 Diaminohexanoate  (cytoplasm)
   Genes: BG13542

6. lysine decarboxylase (LYSDC), EC 4.1.1.18
   H + L_Lysine => 1 5 Diaminopentane + CO2  (cytoplasm)
   Genes: BG10091

7. cysteine synthase Selenide (AHSERL3)
   O Acetyl L serine + Selenide <=> Acetate + L_Selenocysteine  (cytoplasm)
   Genes: BG10136

8. cysteine synthase Thiosulfate (AHSERL4), EC 2.5.1.47, 2.5.1.49, 4.2.99.8
   O Acetyl L serine + Reduced_thioredoxin + Thiosulfate <=> Acetate + L_Cysteine + H + Sulfite + Oxidized_thioredoxin  (cytoplasm)
   Genes: BG10136

9. L amino acid ligase Gly Cys (LAAL9)
   ATP + L_Cysteine + Glycine => ADP + Gly_Cys + H + Phosphate  (cytoplasm)
   Genes: BG10629

10. O succinylhomoserine lyase L cysteine (SHSL1), EC 2.5.1.48
   L_Cysteine + O Succinyl L homoserine => L_Cystathionine + H + Succinate  (cytoplasm)
   Genes: BG13162

11. cystathionine g lyase (CYSTGL), EC 4.4.1.1
   L_Cystathionine + H2O => 2_Oxobutanoate + L_Cysteine + Ammonium  (cytoplasm)
   Genes: BG12291

12. 2 aceto 2 hydroxybutanoate synthase (ACHBS), EC 2.2.1.6
   2_Oxobutanoate + H + Pyruvate => S 2 Aceto 2 hydroxybutanoate + CO2  (cytoplasm)
   Genes: BG10471 or (BG10670 and BG10671)

13. ketol acid reductoisomerase 2 Acetolactate (KARA2), EC 1.1.1.86
   S 2 Aceto 2 hydroxybutanoate + H + Nicotinamide adenine dinucleotide phosphate reduced <=> R 2 3 Dihydroxy 3 methylpentanoate + NADP+  (cytoplasm)
   Genes: BG10672

14. Dihydroxy acid dehydratase 2 3 dihydroxy 3 methylpentanoate (DHAD2), EC 4.2.1.9
   R 2 3 Dihydroxy 3 methylpentanoate => S 3 Methyl 2 oxopentanoate + H2O  (cytoplasm)
   Genes: BG11532

15. isoleucine transaminase (ILETA), EC 2.6.1.42
   2_Oxoglutarate + L_Isoleucine <=> S 3 Methyl 2 oxopentanoate + L_Glutamate  (cytoplasm)
   Genes: BG12749 or BG10546

16. 4 aminobutyrate transaminase (ABTAr)
   4_Aminobutanoate + 2_Oxoglutarate <=> L_Glutamate + Succinic_semialdehyde  (cytoplasm)
   Genes: BG12043

17. N acetylglutamate synthase (ACGS), EC 2.3.1.1
   Acetyl_CoA + L_Glutamate => N Acetyl L glutamate + Coenzyme_A + H  (cytoplasm)
   Genes: BG10192

18. acetylglutamate kinase (ACGK), EC 2.7.2.8
   N Acetyl L glutamate + ATP => N Acetyl L glutamyl 5 phosphate + ADP  (cytoplasm)
   Genes: BG10193

19. N acetyl g glutamyl phosphate reductase (AGPR), EC 1.2.1.38
   N Acetyl L glutamate 5 semialdehyde + NADP+ + Phosphate <=> N Acetyl L glutamyl 5 phosphate + H + Nicotinamide adenine dinucleotide phosphate reduced  (cytoplasm)
   Genes: BG10191

20. ornithine transacetylase (ORNTAC), EC 2.3.1.35
   N2 Acetyl L ornithine + L_Glutamate <=> N Acetyl L glutamate + L_Ornithine  (cytoplasm)
   Genes: BG10192

21. ornithine carbamoyltransferase (OCBT), EC 2.1.3.3
   Carbamoyl_phosphate + L_Ornithine <=> L_Citrulline + H + Phosphate  (cytoplasm)
   Genes: BG10197

22. argininosuccinate synthase reversible (ARGSSr)
   L_Aspartate + ATP + L_Citrulline <=> AMP + N omega L Arginino succinate + H + Diphosphate  (cytoplasm)
   Genes: BG12570

23. argininosuccinate lyase (ARGSL), EC 4.3.2.1
   N omega L Arginino succinate <=> L_Arginine + Fumarate  (cytoplasm)
   Genes: BG12571

24. arginine decarboxylase (ARGDC), EC 4.1.1.19
   L_Arginine + H => Agmatine + CO2  (cytoplasm)
   Genes: BG10212

25. agmatinase (AGMT), EC 3.5.3.11
   Agmatine + H2O => Putrescine + Urea  (cytoplasm)
   Genes: BG12461

26. spermidine synthase (SPMS), EC 2.5.1.16
   S_Adenosylmethioninamine + Putrescine => 5_Methylthioadenosine + H + Spermidine  (cytoplasm)
   Genes: BG12460

27. methylthioadenosine nucleosidase (MTAN), EC 3.2.2.16, 3.2.2.9
   5_Methylthioadenosine + H2O => 5 Methylthio D ribose + Adenine  (cytoplasm)
   Genes: BG13800

28. 5 methylthioribose kinase (MTRK), EC 2.7.1.100
   5 Methylthio D ribose + ATP => 5 Methylthio 5 deoxy D ribose 1 phosphate + ADP + H  (cytoplasm)
   Genes: BG13279

29. 5 methylthioribose 1 phosphate isomerase (MTRI), EC 5.3.1.23
   5 Methylthio 5 deoxy D ribose 1 phosphate <=> 5 Methylthio 5 deoxy D ribulose 1 phosphate  (cytoplasm)
   Genes: BG13278

30. 5 Methylthio 5 deoxy D ribulose 1 phosphate dehydratase (MDRPD), EC 4.2.1.109
   5 Methylthio 5 deoxy D ribulose 1 phosphate => 2 3 diketo5 methylthio 1 phosphopentane + H2O  (cytoplasm)
   Genes: BG13284

31. 2 3 diketo 5 methylthiopentyl 1 phosphate enolase (DM1PE), EC 3.1.3.77, 5.3.2.5
   2 3 diketo5 methylthio 1 phosphopentane <=> 2 hydroxy 3 keto 5 methylthiopentenyl 1 phosphate + H  (cytoplasm)
   Genes: BG13282

32. 2 hydroxy 3 keto 5 methylthiopentenyl 1 phosphate phophatase (HKM1PP)
   2 hydroxy 3 keto 5 methylthiopentenyl 1 phosphate + H2O => 1 2 dihydroxy 3 keto 5 methylthiopentene + H + Phosphate  (cytoplasm)
   Genes: BG13283

33. 1 2 dihydroxy 3 keto 5 methylthiopentene dioxygenase 2 keto 4 methylthiobutyrate (DKMD2K)
   1 2 dihydroxy 3 keto 5 methylthiopentene + O2 => 2 keto 4 methylthiobutyrate + Formate  (cytoplasm)
   Genes: BG13285

34. 2 keto 4 methylthiobutyrate transamination (UNK5)
   2 keto 4 methylthiobutyrate + L_Aspartate => L_Methionine + Oxaloacetate  (cytoplasm)
   Genes: BG13281

35. L amino acid ligase Gly Met (LAAL19)
   ATP + Glycine + L_Methionine => ADP + Gly_Met + H + Phosphate  (cytoplasm)
   Genes: BG10629

36. L amino acid ligase Ala Met (LAAL20)
   L_Alanine + ATP + L_Methionine => ADP + Ala_Met + H + Phosphate  (cytoplasm)
   Genes: BG10629

37. L amino acid ligase Ser Met (LAAL21)
   ATP + L_Methionine + L_Serine => ADP + H + Phosphate + Ser_Met  (cytoplasm)
   Genes: BG10629

38. L amino acid ligase Thr Met (LAAL22)
   ATP + L_Methionine + L_Threonine => ADP + H + Phosphate + Thr_Met  (cytoplasm)
   Genes: BG10629

39. L amino acid ligase met met (LAAL23)
   ATP + 2 L_Methionine => ADP + H + Met_Met + Phosphate  (cytoplasm)
   Genes: BG10629

40. L amino acid ligase met phe (LAAL28)
   ATP + L_Methionine + L_Phenylalanine => ADP + H + Met_Phe + Phosphate  (cytoplasm)
   Genes: BG10629

41. L amino acid ligase Met Tyr (LAAL32)
   ATP + L_Methionine + L_Tyrosine => ADP + H + Met_Tyr + Phosphate  (cytoplasm)
   Genes: BG10629

42. L amino acid ligase met his (LAAL42)
   ATP + L_Histidine + L_Methionine => ADP + H + Met_His + Phosphate  (cytoplasm)
   Genes: BG10629

43. methionine adenosyltransferase (METAT), EC 2.5.1.6
   ATP + H2O + L_Methionine => S Adenosyl L methionine + Phosphate + Diphosphate  (cytoplasm)
   Genes: BG11840

44. Adenosylmethionine decarboxylase (ADMDC), EC 4.1.1.50
   S Adenosyl L methionine + H <=> S_Adenosylmethioninamine + CO2  (cytoplasm)
   Genes: BG13832

45. spermine synthase (SPRS)
   S_Adenosylmethioninamine + Spermidine => 5_Methylthioadenosine + H + Spermine  (cytoplasm)
   Genes: BG12460

46. Spermidine acetyltransferase spermine (SPMDAT3)
   2 Acetyl_CoA + Spermine => 2 Coenzyme_A + N1 N12 Diacetylspermine + 2 H  (cytoplasm)
   Genes: BG10906

47. glycine C acetyltransferase (GLYAT), EC 2.3.1.29, 2.3.1.37
   Acetyl_CoA + Glycine <=> L 2 Amino 3 oxobutanoate + Coenzyme_A  (cytoplasm)
   Genes: BG12610

48. homoserine O succinyltransferase (HSSTr)
   L_Homoserine + Succinyl_CoA <=> Coenzyme_A + O Succinyl L homoserine  (cytoplasm)
   Genes: BG11534

49. methylmalonate semialdehyde dehydrogenase (MMSAD1), EC 1.2.1.27
   Coenzyme_A + 2R 2 Methyl 3 oxopropanoate + NAD+ => CO2 + Nicotinamide adenine dinucleotide reduced + Propanoyl_CoA  (cytoplasm)
   Genes: BG11117

50. methylmalonate semialdehyde dehydrogenase propanol (MMSAD2), EC 1.2.1.87
   Coenzyme_A + NAD+ + Propanal => H + Nicotinamide adenine dinucleotide reduced + Propanoyl_CoA  (cytoplasm)
   Genes: BG11117

51. methylmalonate semialdehyde dehydrogenase malonic semialdehyde (MMSAD3), EC 1.2.1, 1.2.1.18, 1.2.1.27
   Coenzyme_A + Malonate_semialdehyde + NAD+ => Acetyl_CoA + CO2 + Nicotinamide adenine dinucleotide reduced  (cytoplasm)
   Genes: BG11117

52. Tetrahydrodipicolinate acetyltransferase (APATi), EC 2.3.1.-, 2.3.1.89
   Acetyl_CoA + H2O + 2 3 4 5 Tetrahydrodipicolinate => N Acetyl L 2 amino 6 oxopimelate + Coenzyme_A  (cytoplasm)
   Genes: BG13301

53. Acetyl L L diaminopimelate aminotransferase (APTA1i)
   N Acetyl L 2 amino 6 oxopimelate + L_Glutamate => N6 Acetyl LL 2 6 diaminopimelate + 2_Oxoglutarate  (cytoplasm)
   Genes: BG10205

54. acetylornithine transaminase (ACOTA), EC 2.6.1.11
   N2 Acetyl L ornithine + 2_Oxoglutarate <=> N Acetyl L glutamate 5 semialdehyde + L_Glutamate  (cytoplasm)
   Genes: BG10194

55. L alanine transaminase (ALATA_L), EC 2.6.1.2
   2_Oxoglutarate + L_Alanine <=> L_Glutamate + Pyruvate  (cytoplasm)
   Genes: BG12362

56. aspartate transaminase (ASPTA1)
   2_Oxoglutarate + L_Aspartate <=> L_Glutamate + Oxaloacetate  (cytoplasm)
   Genes: BG11513

57. glutamine synthetase (GLNS), EC 6.3.1.2
   ATP + L_Glutamate + Ammonium => ADP + L_Glutamine + H + Phosphate  (cytoplasm)
   Genes: BG10425

58. anthranilate synthase (ANS1)
   Chorismate + L_Glutamine => Anthranilate + L_Glutamate + H + Pyruvate  (cytoplasm)
   Genes: BG10138 and BG10287

59. anthranilate phosphoribosyltransferase (ANPRT), EC 2.4.2.18
   Anthranilate + 5 Phospho alpha D ribose 1 diphosphate => Diphosphate + N 5 Phospho D ribosyl anthranilate  (cytoplasm)
   Genes: BG10288

60. phosphoribosylanthranilate isomerase (PRAI), EC 5.3.1.24
   N 5 Phospho D ribosyl anthranilate <=> 1 2 Carboxyphenylamino 1 deoxy D ribulose 5 phosphate  (cytoplasm)
   Genes: BG10289

61. indole 3 glycerol phosphate synthase (IGPS), EC 4.1.1.48
   1 2 Carboxyphenylamino 1 deoxy D ribulose 5 phosphate + H => C 3 Indolyl glycerol 3 phosphate + CO2 + H2O  (cytoplasm)
   Genes: BG11038

62. tryptophan synthase indoleglycerol phosphate (TRPS1), EC 4.2.1.20
   C 3 Indolyl glycerol 3 phosphate + L_Serine => Glyceraldehyde 3 phosphate + H2O + L_Tryptophan  (cytoplasm)
   Genes: BG10290 and BG10291

63. L amino acid ligase ala trp (LAAL33)
   L_Alanine + ATP + L_Tryptophan => ADP + Ala_Trp + H + Phosphate  (cytoplasm)
   Genes: BG10629

64. L amino acid ligase ser trp (LAAL34)
   ATP + L_Serine + L_Tryptophan => ADP + H + Phosphate + Ser_Trp  (cytoplasm)
   Genes: BG10629

65. glutamate 5 kinase (GLU5K), EC 2.7.2.11
   ATP + L_Glutamate => ADP + L Glutamate 5 phosphate  (cytoplasm)
   Genes: BG10963 or BG12658

66. glutamate 5 semialdehyde dehydrogenase (G5SD), EC 1.2.1.41
   L Glutamate 5 phosphate + H + Nicotinamide adenine dinucleotide phosphate reduced => L Glutamate 5 semialdehyde + NADP+ + Phosphate  (cytoplasm)
   Genes: BG10964

67. L glutamate 5 semialdehyde dehydratase spontaneous (G5SADs)
   L Glutamate 5 semialdehyde <=> 1 Pyrroline 5 carboxylate + H2O + H  (cytoplasm)

68. 1 pyrroline 5 carboxylate dehydrogenase (P5CD), EC 1.2.1.88, 1.5.1.12
   1 Pyrroline 5 carboxylate + 2 H2O + NAD+ => L_Glutamate + H + Nicotinamide adenine dinucleotide reduced  (cytoplasm)
   Genes: BG10622

69. glutamate dehydrogenase NAD (GLUDxi), EC 1.4.1.2, 1.4.1.3, 1.4.1.4
   L_Glutamate + H2O + NAD+ => 2_Oxoglutarate + H + Nicotinamide adenine dinucleotide reduced + Ammonium  (cytoplasm)
   Genes: BG11435 or BG10621

70. glutamate synthase NADPH (GLUSy), EC 1.4.1.13
   2_Oxoglutarate + L_Glutamine + H + Nicotinamide adenine dinucleotide phosphate reduced => 2 L_Glutamate + NADP+  (cytoplasm)
   Genes: BG10811 and BG12594

71. glutamate racemase (GLUR), EC 5.1.1.3
   D_Glutamate <=> L_Glutamate  (cytoplasm)
   Genes: BG12306 or BG11964

72. histidinol phosphate transaminase (HSTPTr), EC 2.6.1.9
   L_Glutamate + 3 Imidazol 4 yl 2 oxopropyl phosphate <=> 2_Oxoglutarate + H + L Histidinol phosphate  (cytoplasm)
   Genes: BG12602 or BG10292

73. leucine transaminase (LEUTA), EC 2.6.1.42, 2.6.1.6, 2.6.1.67
   2_Oxoglutarate + L_Leucine <=> 4 Methyl 2 oxopentanoate + L_Glutamate  (cytoplasm)
   Genes: BG10546 or BG12749

74. L leucine dehydrogenase (LLEUDr), EC 1.4.1.9
   H2O + L_Leucine + NAD+ <=> 4 Methyl 2 oxopentanoate + H + Nicotinamide adenine dinucleotide reduced + Ammonium  (cytoplasm)
   Genes: BG11723

75. phenylalanine transaminase (PHETA1), EC 2.6.1.1, 2.6.1.5, 2.6.1.57
   2_Oxoglutarate + L_Phenylalanine <=> L_Glutamate + Phenylpyruvate  (cytoplasm)
   Genes: BG10292 or BG12602

76. 3 phosphoserine aminotransferase (PSERTr)
   3_Phosphohydroxypyruvate + L_Glutamate <=> 2_Oxoglutarate + O Phospho L serine  (cytoplasm)
   Genes: BG12673

77. ornithine transaminase (ORNTA), EC 2.6.1.13
   2_Oxoglutarate + L_Ornithine => L Glutamate 5 semialdehyde + L_Glutamate  (cytoplasm)
   Genes: BG10722

78. tyrosine transaminase (TYRTA), EC 2.6.1.1, 2.6.1.5, 2.6.1.57
   2_Oxoglutarate + L_Tyrosine <=> 3 4 Hydroxyphenyl pyruvate + L_Glutamate  (cytoplasm)
   Genes: BG10292 or BG12602

79. valine transaminase (VALTA), EC 2.6.1.42, 2.6.1.6
   2_Oxoglutarate + L_Valine <=> 3 Methyl 2 oxobutanoate + L_Glutamate  (cytoplasm)
   Genes: BG10546 or BG12749

80. 2 isopropylmalate synthase (IPPS), EC 2.3.3.13
   3 Methyl 2 oxobutanoate + Acetyl_CoA + H2O => 3 Carboxy 3 hydroxy 4 methylpentanoate + Coenzyme_A + H  (cytoplasm)
   Genes: BG11948

81. 2 isopropylmalate hydratase (IPPMIb), EC 4.2.1.33
   2_Isopropylmaleate + H2O <=> 3 Carboxy 3 hydroxy 4 methylpentanoate  (cytoplasm)
   Genes: BG11949 and BG11950

82. methylmalonate semialdehyde dehydrogenase acylating (MMSDHir)
   Coenzyme_A + S Methylmalonate semialdehyde + NAD+ => CO2 + Nicotinamide adenine dinucleotide reduced + Propanoyl_CoA  (cytoplasm)
   Genes: BG11117

83. serine O acetyltransferase (SERAT), EC 2.3.1.30
   Acetyl_CoA + L_Serine <=> O Acetyl L serine + Coenzyme_A  (cytoplasm)
   Genes: BG10155

84. cysteine synthase (CYSS), EC 2.5.1.47, 2.5.1.65
   O Acetyl L serine + Hydrogen_sulfide => Acetate + L_Cysteine  (cytoplasm)
   Genes: BG10136

85. Tryptophanase L cysteine (TRPAS1), EC 4.4.1.1, 4.4.1.28, 4.4.1.8
   L_Cysteine + H2O => Hydrogen_sulfide + H + Ammonium + Pyruvate  (cytoplasm)
   Genes: BG12291

86. O succinylhomoserine lyase H2S (SHSL2), EC 2.5.1.-, 2.5.1.48
   Hydrogen_sulfide + O Succinyl L homoserine => L_Homocysteine + Succinate  (cytoplasm)
   Genes: BG13162

87. cystathionine b synthase (CYSTS), EC 4.2.1.22
   L_Homocysteine + L_Serine => L_Cystathionine + H2O  (cytoplasm)
   Genes: BG12290

88. cystathionine b lyase (CYSTL), EC 4.4.1.8
   L_Cystathionine + H2O => L_Homocysteine + Ammonium + Pyruvate  (cytoplasm)
   Genes: BG13163

89. methionine synthase (METS), EC 2.1.1.13
   5_Methyltetrahydrofolate + L_Homocysteine => H + L_Methionine + 5 6 7 8 Tetrahydrofolate  (cytoplasm)
   Genes: BG12616

90. L methionine R oxide H2O2 (METSR_R2)
   Hydrogen_peroxide + L_Methionine => H2O + L methionine R oxide  (cytoplasm)
   Genes: BG11628

91. L methionine R oxide reductase trdrd (METSR_R1)
   L methionine R oxide + Reduced_thioredoxin => H2O + L_Methionine + Oxidized_thioredoxin  (cytoplasm)
   Genes: BG11628

92. L methionine S oxide reductase H2O2 (METSR_S2)
   Hydrogen_peroxide + L_Methionine => H2O + L Methionine S oxide  (cytoplasm)
   Genes: BG11627

93. L methionine S oxide reductase trdrd (METSR_S1), EC 1.8.4.13, 1.8.4.14
   L Methionine S oxide + Reduced_thioredoxin => H2O + L_Methionine + Oxidized_thioredoxin  (cytoplasm)
   Genes: BG11627

94. glycine hydroxymethyltransferase (GHMT)
   L_Serine + 5 6 7 8 Tetrahydrofolate <=> Glycine + H2O + 5 10 Methylenetetrahydrofolate  (cytoplasm)
   Genes: BG10944

95. glycine oxidase (GLYO1), EC 1.4.3.19, 1.4.3.3
   Glycine + H2O + O2 => Glyoxylate + Hydrogen_peroxide + Ammonium  (cytoplasm)
   Genes: BG13147

96. L amino acid ligase L glycine L glycine (LAAL1)
   ATP + 2 Glycine => ADP + Glycylglycine + H + Phosphate  (cytoplasm)
   Genes: BG10629

97. L amino acid ligase Gly Leu (LAAL13)
   ATP + Glycine + L_Leucine => ADP + Gly_Leu + H + Phosphate  (cytoplasm)
   Genes: BG10629

98. L amino acid ligase L alanylglycine (LAAL2)
   L_Alanine + ATP + Glycine => L_alanylglycine + ADP + H + Phosphate  (cytoplasm)
   Genes: BG10629

99. L amino acid ligase gly phe (LAAL24)
   ATP + Glycine + L_Phenylalanine => ADP + Gly_Phe + H + Phosphate  (cytoplasm)
   Genes: BG10629

100. L amino acid ligase gly tyr (LAAL29)
   ATP + Glycine + L_Tyrosine => ADP + Gly_Try + H + Phosphate  (cytoplasm)
   Genes: BG10629

101. L amino acid ligase L serylglycine (LAAL3)
   ATP + Glycine + L_Serine => L_Serylglycine + ADP + H + Phosphate  (cytoplasm)
   Genes: BG10629

102. L amino acid ligase gly gln (LAAL35)
   ATP + L_Glutamine + Glycine => ADP + Gly_Gln + H + Phosphate  (cytoplasm)
   Genes: BG10629

103. L amino acid ligase thr gly (LAAL4)
   ATP + Glycine + L_Threonine => Thr_Gly + ADP + H + Phosphate  (cytoplasm)
   Genes: BG10629

104. acetolactate synthase Also catalyzes ACHBS (ACLS), EC 2.2.1.6
   H + 2 Pyruvate => S 2 Acetolactate + CO2  (cytoplasm)
   Genes: (BG10670 and BG10671) or BG10471

105. ketol acid reductoisomerase 2 3 dihydroxy 3 methylbutanoate (KARA1), EC 1.1.1.383, 1.1.1.86
   R 2 3 Dihydroxy 3 methylbutanoate + NADP+ <=> S 2 Acetolactate + H + Nicotinamide adenine dinucleotide phosphate reduced  (cytoplasm)
   Genes: BG10672

106. dihydrodipicolinate synthase (DHDPS)
   L Aspartate 4 semialdehyde + Pyruvate => 2 3 Dihydrodipicolinate + 2 H2O + H  (cytoplasm)
   Genes: BG10785

107. dihydrodipicolinate reductase NADPH (DHDPRy), EC 1.3.1.26
   2 3 Dihydrodipicolinate + H + Nicotinamide adenine dinucleotide phosphate reduced => NADP+ + 2 3 4 5 Tetrahydrodipicolinate  (cytoplasm)
   Genes: BG11207

108. O acetyl L serine sulfhydrylase (SLCYSS), EC 2.5.1.47
   O Acetyl L serine + Thiosulfate => Acetate + S Sulfo L cysteine  (cytoplasm)
   Genes: BG10136 or BG13162

109. valine dehydrogenase (VALDHr), EC 1.4.1.23, 1.4.1.9
   H2O + NAD+ + L_Valine <=> 3 Methyl 2 oxobutanoate + H + Nicotinamide adenine dinucleotide reduced + Ammonium  (cytoplasm)
   Genes: BG11723

110. phosphoserine phosphatase L serine (PSP_L), EC 3.1.3.3
   H2O + O Phospho L serine => Phosphate + L_Serine  (cytoplasm)
   Genes: BG10736

111. L amino acid ligase Ser Val (LAAL12)
   ATP + L_Serine + L_Valine => ADP + H + Phosphate + Ser_Val  (cytoplasm)
   Genes: BG10629

112. L amino acid ligase ser leu (LAAL14)
   ATP + L_Leucine + L_Serine => ADP + H + Phosphate + Ser_Leu  (cytoplasm)
   Genes: BG10629

113. L amino acid ligase Ser Ile (LAAL18)
   ATP + L_Isoleucine + L_Serine => ADP + H + Phosphate + Ser_Ile  (cytoplasm)
   Genes: BG10629

114. L amino acid ser phe (LAAL26)
   ATP + L_Phenylalanine + L_Serine => ADP + H + Phosphate + Ser_Phe  (cytoplasm)
   Genes: BG10629

115. L amino acid ligase Ser Tyr (LAAL31)
   ATP + L_Serine + L_Tyrosine => ADP + H + Phosphate + Ser_Tyr  (cytoplasm)
   Genes: BG10629

116. L amino acid ligase ser gln (LAAL37)
   ATP + L_Glutamine + L_Serine => ADP + H + Phosphate + Ser_Gln  (cytoplasm)
   Genes: BG10629

117. L amino acid ligase ser his (LAAL41)
   ATP + L_Histidine + L_Serine => ADP + H + Phosphate + Ser_His  (cytoplasm)
   Genes: BG10629

118. L amino acid ligase Ser Ala (LAAL6)
   L_Alanine + ATP + L_Serine => ADP + H + Phosphate + Ser_Ala  (cytoplasm)
   Genes: BG10629

119. L amino acid ligase Ala Ser (LAAL7)
   L_Alanine + ATP + L_Serine => ADP + Ala_Ser + H + Phosphate  (cytoplasm)
   Genes: BG10629

120. L amino acid ligase Ser Ser (LAAL8)
   ATP + 2 L_Serine => ADP + H + Phosphate + Ser_Ser  (cytoplasm)
   Genes: BG10629

121. L serine deaminase (SERD_L), EC 4.3.1.15, 4.3.1.17, 4.3.1.19
   L_Serine => Ammonium + Pyruvate  (cytoplasm)
   Genes: BG13397 and BG13398

122. histidinol phosphatase (HISTP), EC 3.1.3.15
   H2O + L Histidinol phosphate => L_Histidinol + Phosphate  (cytoplasm)
   Genes: BG13931

123. histidinol dehydrogenase (HISTD), EC 1.1.1.23
   H2O + L_Histidinol + 2 NAD+ => 3 H + L_Histidine + 2 Nicotinamide adenine dinucleotide reduced  (cytoplasm)
   Genes: BG12599

124. histidase (HISD1r)
   L_Histidine <=> Ammonium + Urocanate  (cytoplasm)
   Genes: BG10667

125. urocanase (URCN), EC 4.2.1.49
   H2O + Urocanate => 4 Imidazolone 5 propanoate  (cytoplasm)
   Genes: BG10668

126. imidazolonepropionase (IZPN), EC 3.5.2, 3.5.2.7
   4 Imidazolone 5 propanoate + H2O => N Formimidoyl L glutamate  (cytoplasm)
   Genes: BG11100

127. formimidoylglutamase (FGLU), EC 3.5.3.8
   N Formimidoyl L glutamate + H2O => Formamide + L_Glutamate  (cytoplasm)
   Genes: BG11099

128. L amino acid ligase ala his (LAAL40)
   L_Alanine + ATP + L_Histidine => ADP + Ala_His + H + Phosphate  (cytoplasm)
   Genes: BG10629

129. pyrroline 5 carboxylate reductase (P5CRy)
   1 Pyrroline 5 carboxylate + 2 H + Nicotinamide adenine dinucleotide phosphate reduced => NADP+ + L_Proline  (cytoplasm)
   Genes: BG10841 or BG11049 or BG11744

130. proline oxidase L proline NAD (PRO1x), EC 1.5.1.2, 1.5.99.8
   NAD+ + L_Proline => 1 Pyrroline 5 carboxylate + 2 H + Nicotinamide adenine dinucleotide reduced  (cytoplasm)
   Genes: BG12011

131. asparagine synthase glutamine hydrolysing (ASNS1), EC 6.3.5.4
   L_Aspartate + ATP + L_Glutamine + H2O => AMP + L_Asparagine + L_Glutamate + H + Diphosphate  (cytoplasm)
   Genes: BG11831 or BG12240 or BG11116

132. L asparaginase (ASNN), EC 3.5.1.1, 3.5.1.38, 3.5.5.4
   L_Asparagine + H2O => L_Aspartate + Ammonium  (cytoplasm)
   Genes: BG10300

133. aspartate kinase (ASPK), EC 2.7.2.4
   L_Aspartate + ATP <=> 4 Phospho L aspartate + ADP  (cytoplasm)
   Genes: BG10784 or BG10350 or BG12033

134. aspartate semialdehyde dehydrogenase (ASAD), EC 1.2.1.11
   L Aspartate 4 semialdehyde + NADP+ + Phosphate <=> 4 Phospho L aspartate + H + Nicotinamide adenine dinucleotide phosphate reduced  (cytoplasm)
   Genes: BG10783

135. L aspartase (ASPT), EC 4.3.1.1
   L_Aspartate => Fumarate + Ammonium  (cytoplasm)
   Genes: BG10301

136. L amino acid ligase ala asn (LAAL39)
   L_Alanine + L_Asparagine + ATP => ADP + Ala_Asn + H + Phosphate  (cytoplasm)
   Genes: BG10629

137. carbamoyl phosphate synthase glutamine hydrolysing (CBPS), EC 6.3.5.5
   2 ATP + L_Glutamine + H2O + Bicarbonate => 2 ADP + Carbamoyl_phosphate + L_Glutamate + 2 H + Phosphate  (cytoplasm)
   Genes: (BG10195 and BG10196) or (BG10715 and BG10716)

138. glutamine fructose 6 phosphate transaminase (GF6PTA), EC 2.6.1.16
   D Fructose 6 phosphate + L_Glutamine => D Glucosamine 6 phosphate + L_Glutamate  (cytoplasm)
   Genes: BG10948

139. glutaminase (GLUN), EC 1.4.1.13, 1.4.7.1, 3.5.1.2
   L_Glutamine + H2O => L_Glutamate + Ammonium  (cytoplasm)
   Genes: BG12753 or BG13350

140. Imidazole glycerol 3 phosphate synthase (IG3PS), EC 2.4.2.-, 4.1.3.-, 4.3.2.
   L_Glutamine + 5 5 phospho 1 deoxyribulos 1 ylamino methylideneamino 1 5 phosphoribosyl imidazole 4 carboxamide => 5 Amino 1 5 Phospho D ribosyl imidazole 4 carboxamide + D erythro 1 Imidazol 4 yl glycerol 3 phosphate + L_Glutamate + 2 H  (cytoplasm)
   Genes: BG12600

141. imidazoleglycerol phosphate dehydratase (IGPDH), EC 4.2.1.19
   D erythro 1 Imidazol 4 yl glycerol 3 phosphate + H => H2O + 3 Imidazol 4 yl 2 oxopropyl phosphate  (cytoplasm)
   Genes: BG12598

142. L amino acid ligase ala gln (LAAL36), EC 6.3.2.28
   L_Alanine + ATP + L_Glutamine => ADP + Ala_Gln + H + Phosphate  (cytoplasm)
   Genes: BG10629

143. L amino acid ligase thr gln (LAAL38)
   ATP + L_Glutamine + L_Threonine => ADP + H + Phosphate + Thr_Gln  (cytoplasm)
   Genes: BG10629

144. Spermidine acetyltransferase (SPMDAT1), EC 2.3.1.57
   Acetyl_CoA + Spermidine => N1_Acetylspermidine + Coenzyme_A + H  (cytoplasm)
   Genes: BG10906

145. O succinylhomoserine lyase methanethiol (SHSL3), EC 4.2.99.9
   Methanethiol + O Succinyl L homoserine => H + L_Methionine + Succinate  (cytoplasm)
   Genes: BG13162

146. O succinylhomoserine lyase elimination (SHSL4)
   H2O + O Succinyl L homoserine => 2_Oxobutanoate + H + Ammonium + Succinate  (cytoplasm)
   Genes: BG13162

147. cytosine 5 methyltransferase (CYTOM), EC 2.1.1.37
   S Adenosyl L methionine + Cytosine <=> 5_Methylcytosine + S Adenosyl L homocysteine + H  (cytoplasm)
   Genes: BG12627

148. 1 2 dihydroxy 3 keto 5 methylthiopentene dioxygenase 3 methylthiopropionate (DKMD3M)
   1 2 dihydroxy 3 keto 5 methylthiopentene + O2 => 3_Methylthiopropionate + Carbon_monoxide + Formate  (cytoplasm)
   Genes: BG13285

149. urease (UREA2)
   H2O + 2 H + Urea => CO2 + 2 Ammonium  (cytoplasm)
   Genes: BG11981 and BG11982 and BG11983

150. ATPL arginine N phosphotransferase (ARGKr), EC 2.7.3.3
   L_Arginine + ATP <=> ADP + L Arginine phosphate + H  (cytoplasm)

151. arginase (ARGN), EC 3.5.3.1
   L_Arginine + H2O => L_Ornithine + Urea  (cytoplasm)
   Genes: BG10932

152. succinate semialdehyde dehydrogenase NADP (SSALy), EC 1.2.1.16, 1.2.1.79
   H2O + NADP+ + Succinic_semialdehyde => 2 H + Nicotinamide adenine dinucleotide phosphate reduced + Succinate  (cytoplasm)
   Genes: BG12044

153. dihydroxy acid dehydratase 2 3 dihydroxy 3 methylpentanoate (DHAD3)
   R 2 3 Dihydroxy 3 methylpentanoate => R 2 Oxo 3 methylpentanoate + H2O  (cytoplasm)
   Genes: BG11532

154. isoleucine dehydrogenase (ILEDHr), EC 1.4.1.20, 1.4.1.9
   H2O + L_Isoleucine + NAD+ <=> R 2 Oxo 3 methylpentanoate + H + Nicotinamide adenine dinucleotide reduced + Ammonium  (cytoplasm)
   Genes: BG11723

155. adenylyl sulfate kinase (ADSKr)
   Adenosine 5 phosphosulfate + ATP <=> ADP + H + 3 Phosphoadenylyl sulfate  (cytoplasm)
   Genes: BG13379

156. phosphoadenylyl sulfate reductase thioredoxin (PAPSR), EC 1.8.4.8
   3 Phosphoadenylyl sulfate + Reduced_thioredoxin => 2 H + Adenosine 3 5 bisphosphate + Sulfite + Oxidized_thioredoxin  (cytoplasm)
   Genes: BG11930

157. L alanine dehydrogenase (ALAD_L), EC 1.4.1.1
   L_Alanine + H2O + NAD+ => H + Nicotinamide adenine dinucleotide reduced + Ammonium + Pyruvate  (cytoplasm)
   Genes: BG10468

158. alanine racemase (ALAR), EC 5.1.1.1
   L_Alanine <=> D_Alanine  (cytoplasm)
   Genes: BG10950

159. D amino acid oxidase (DAMOX_ALA)
   D_Alanine + H2O + O2 => Hydrogen_peroxide + Ammonium + Pyruvate  (cytoplasm)
   Genes: BG13147

160. adenosine 5 phosphosulfate reductase (APSPTi)
   Adenosine 5 phosphosulfate + Reduced_thioredoxin => AMP + 2 H + Sulfite + Oxidized_thioredoxin  (cytoplasm)
   Genes: BG11930

161. ATP phosphoribosyltransferase (ATPPRTr)
   ATP + 5 Phospho alpha D ribose 1 diphosphate <=> Diphosphate + 1 5 Phosphoribosyl ATP  (cytoplasm)
   Genes: BG12601

162. phosphoribosyl ATP pyrophosphatase (PRATPP), EC 3.6.1.31
   H2O + 1 5 Phosphoribosyl ATP => H + Diphosphate + 1 5 Phosphoribosyl AMP  (cytoplasm)
   Genes: BG12603

163. phosphoribosyl AMP cyclohydrolase (PRAMPC), EC 3.5.4.19
   H2O + H + 1 5 Phosphoribosyl AMP => 1 5 Phosphoribosyl 5 5 phosphoribosylamino methylideneaminoimidazole 4 carboxamide  (cytoplasm)
   Genes: BG12603

164. 1 5 phosphoribosyl 5 5 phosphoribosylamino methylideneamino imidazole 4 carboxamide isomerase (PRMICI), EC 5.3.1.16
   1 5 Phosphoribosyl 5 5 phosphoribosylamino methylideneaminoimidazole 4 carboxamide <=> 5 5 phospho 1 deoxyribulos 1 ylamino methylideneamino 1 5 phosphoribosyl imidazole 4 carboxamide  (cytoplasm)
   Genes: BG12597

165. D alanyl aminopeptidase (DAAOP), EC 3.4.13.22
   D Alanyl D alanine + H2O => 2 D_Alanine  (extracellular space)
   Genes: BG10842

166. 3 deoxy D arabino heptulosonate 7 phosphate synthetase (DAHPS)
   D Erythrose 4 phosphate + H2O + Phosphoenolpyruvate => 2 Dehydro 3 deoxy D arabino heptonate 7 phosphate + Phosphate  (cytoplasm)
   Genes: BG10375

167. 3 dehydroquinate synthase (DHQS), EC 4.2.3.4
   2 Dehydro 3 deoxy D arabino heptonate 7 phosphate => 3_Dehydroquinate + Phosphate  (cytoplasm)
   Genes: BG10285

168. 3 dehydroquinate dehydratase (DHQD1)
   3_Dehydroquinate <=> 3_Dehydroshikimate + H2O  (cytoplasm)
   Genes: BG10538

169. shikimate dehydrogenase (SHK3D)
   3_Dehydroshikimate + H + Nicotinamide adenine dinucleotide phosphate reduced <=> NADP+ + Shikimate  (cytoplasm)
   Genes: BG11522

170. shikimate kinase (SHKK), EC 2.7.1.71
   ATP + Shikimate => ADP + H + Shikimate 5 phosphate  (cytoplasm)
   Genes: BG10457

171. 3 phosphoshikimate 1 carboxyvinyltransferase (PSCVT), EC 2.5.1.19
   Phosphoenolpyruvate + Shikimate 5 phosphate <=> 5 O 1 Carboxyvinyl 3 phosphoshikimate + Phosphate  (cytoplasm)
   Genes: BG10294

172. chorismate synthase (CHORS), EC 4.2.3.5
   5 O 1 Carboxyvinyl 3 phosphoshikimate => Chorismate + Phosphate  (cytoplasm)
   Genes: BG10284

173. chorismate mutase (CHORM), EC 5.4.99.5
   Chorismate => Prephenate  (cytoplasm)
   Genes: BG10286 or BG10913 or BG10375

174. prephenate dehydrogenase (PPND), EC 1.3.1.12
   NAD+ + Prephenate => 3 4 Hydroxyphenyl pyruvate + CO2 + Nicotinamide adenine dinucleotide reduced  (cytoplasm)
   Genes: BG10293

175. prephenate dehydratase (PPNDH), EC 4.2.1.51, 4.2.1.91
   H + Prephenate => CO2 + H2O + Phenylpyruvate  (cytoplasm)
   Genes: BG10914

176. dihydroxy acid dehydratase 2 3 dihydroxy 3 methylbutanoate (DHAD1), EC 4.2.1.9
   R 2 3 Dihydroxy 3 methylbutanoate => 3 Methyl 2 oxobutanoate + H2O  (cytoplasm)
   Genes: BG11532

177. formylmethionine deformylase (FMETDF), EC 3.5.1.31
   N Formyl L methionine + H2O => Formate + L_Methionine  (cytoplasm)
   Genes: BG11933

178. gamma glutamyltransferase (GGTAe2), EC 3.4.19, 3.4.19.13
   Reduced_glutathione + H2O => Cys_Gly + L_Glutamate  (extracellular space)
   Genes: BG11838

179. glutamyl tRNA reductase (GLUTRR), EC 1.2.1.70
   L Glutamyl tRNA Glu + H + Nicotinamide adenine dinucleotide phosphate reduced => L Glutamate 1 semialdehyde + NADP+ + tRNA Glu  (cytoplasm)
   Genes: BG10340

180. 3 hydroxyisobutyryl CoA hydrolase (HIBHr), EC 3.1.2.4
   H2O + S 3 Hydroxyisobutyryl CoA => S 3 hydroxyisobutyrate + Coenzyme_A + 2 H  (cytoplasm)

181. 3 hydroxyisobutyrate dehydrogenase (HIBD)
   S 3 hydroxyisobutyrate + NAD+ => H + 2R 2 Methyl 3 oxopropanoate + Nicotinamide adenine dinucleotide reduced  (cytoplasm)
   Genes: BG12914

182. 3 hydroxy 1 pyrroline 5 carboxylate dehydrogenase (HP5CD), EC 1.5.1.12
   L 1 Pyrroline 3 hydroxy 5 carboxylate + 2 H2O + NAD+ => 4 Hydroxy L glutamate + H + Nicotinamide adenine dinucleotide reduced  (cytoplasm)
   Genes: BG10622

183. homoserine dehydrogenase NADPH (HSDy), EC 1.1.1.3
   L_Homoserine + NADP+ <=> L Aspartate 4 semialdehyde + H + Nicotinamide adenine dinucleotide phosphate reduced  (cytoplasm)
   Genes: BG10460

184. homoserine kinase (HSK), EC 2.7.1.39
   ATP + L_Homoserine => ADP + H + O Phospho L homoserine  (cytoplasm)
   Genes: BG10462

185. threonine synthase (THRS), EC 4.2.3.1
   H2O + O Phospho L homoserine => Phosphate + L_Threonine  (cytoplasm)
   Genes: BG10461

186. L amino acid ligase Thr Thr (LAAL10)
   ATP + 2 L_Threonine => ADP + H + Phosphate + Thr_Thr  (cytoplasm)
   Genes: BG10629

187. L amino acid ligase Thr Leu (LAAL16)
   ATP + L_Leucine + L_Threonine => ADP + H + Phosphate + Thr_Leu  (cytoplasm)
   Genes: BG10629

188. L amino acid ligase Thr Phe (LAAL27)
   ATP + L_Phenylalanine + L_Threonine => ADP + H + Phosphate + Thr_Phe  (cytoplasm)
   Genes: BG10629

189. L threonine dehydrogenase w AOBUTDs (THRD), EC 1.1.1.103
   NAD+ + L_Threonine => L 2 Amino 3 oxobutanoate + H + Nicotinamide adenine dinucleotide reduced  (cytoplasm)
   Genes: BG12685

190. L threonine deaminase (THRD_L), EC 4.3.1.19
   L_Threonine => 2_Oxobutanoate + Ammonium  (cytoplasm)
   Genes: BG10673

191. 3 isopropylmalate dehydrogenase (IPMD), EC 1.1.1.85
   3 Carboxy 2 hydroxy 4 methylpentanoate + NAD+ => 3 Carboxy 4 methyl 2 oxopentanoate + H + Nicotinamide adenine dinucleotide reduced  (cytoplasm)
   Genes: BG10675

192. 2 Oxo 4 methyl 3 carboxypentanoate decarboxylation (OMCDC), EC 1.1.1.85
   3 Carboxy 4 methyl 2 oxopentanoate + H => 4 Methyl 2 oxopentanoate + CO2  (cytoplasm)

193. 3 isopropylmalate dehydratase (IPPMIa), EC 4.2.1.33
   3 Carboxy 2 hydroxy 4 methylpentanoate <=> 2_Isopropylmaleate + H2O  (cytoplasm)
   Genes: BG11949 and BG11950

194. L amino acid ligase Ala Val (LAAL11)
   L_Alanine + ATP + L_Valine => ADP + Ala_Val + H + Phosphate  (cytoplasm)
   Genes: BG10629

195. L amino acid ligase Ala Leu (LAAL15)
   L_Alanine + ATP + L_Leucine => ADP + Ala_Leu + H + Phosphate  (cytoplasm)
   Genes: BG10629

196. L amino acid ligase Ala Ile (LAAL17)
   L_Alanine + ATP + L_Isoleucine => ADP + Ala_Ile + H + Phosphate  (cytoplasm)
   Genes: BG10629

197. L amino acid ligase Ala phe (LAAL25)
   L_Alanine + ATP + L_Phenylalanine => ADP + Ala_Phe + H + Phosphate  (cytoplasm)
   Genes: BG10629

198. L amino acid Ala Tyr (LAAL30)
   L_Alanine + ATP + L_Tyrosine => ADP + Ala_Tyr + H + Phosphate  (cytoplasm)
   Genes: BG10629

199. L amino acid ligase Ala Ala (LAAL5)
   2 L_Alanine + ATP => ADP + Ala_Ala + H + Phosphate  (cytoplasm)
   Genes: BG10629

200. Nitrite Reductase (NTRIR2x), EC 1.7.1.15, 1.7.1.4
   5 H + 3 Nicotinamide adenine dinucleotide reduced + Nitrite => 2 H2O + 3 NAD+ + Ammonium  (cytoplasm)
   Genes: BG11096 and BG11097

201. phosphoglycerate dehydrogenase (PGCDr)
   3 Phospho D glycerate [cytoplasm] + NAD+ [cytoplasm] + 1.90781e-05 PM_PGCDr [compartment f] <=> 3_Phosphohydroxypyruvate [cytoplasm] + H [cytoplasm] + Nicotinamide adenine dinucleotide reduced [cytoplasm]
   Genes: BG10509

202. phosphoserine phosphatase D serine (PSP_D), EC 3.1.3.3
   H2O + D O Phosphoserine => Phosphate + D_Serine  (cytoplasm)
   Genes: BG10736

203. D serine deaminase (SERD_D), EC 4.3.1.18
   D_Serine => Ammonium + Pyruvate  (cytoplasm)
   Genes: BG11747

204. 5 deoxyribos 5 ylhomocysteinase (RHCYS), EC 4.4.1.21
   H2O + S Ribosyl L homocysteine => L_Homocysteine + D_Ribose  (cytoplasm)

205. sulfinoalanine decarboxylase (SALADC2), EC 4.1.1.15, 4.1.1.29
   L_Cysteate => CO2 + Taurine  (cytoplasm)

206. sarcosine oxidase (SARCO)
   H2O + O2 + Sarcosine => Formaldehyde + Glycine + Hydrogen_peroxide  (cytoplasm)
   Genes: BG13147

207. succinyl diaminopimelate desuccinylase (SDPDS), EC 3.5.1.18
   H2O + N Succinyl LL 2 6 diaminoheptanedioate => LL 2 6 Diaminoheptanedioate + Succinate  (cytoplasm)
   Genes: BG12569

Genes: BG12043, BG10193, BG10192, BG10471, BG10670, BG10671, BG13371, BG10194, BG13832, BG13302, BG13379, BG12461, BG10191, BG10136, BG10468, BG10950, BG12362, BG10288, BG10138, BG10287, BG13301, BG11930, BG10205, BG10212, BG10932, BG12571, BG12570, BG10783, BG10300, BG11831, BG12240, BG11116, BG10784, BG10350, BG12033, BG10301, BG11513, BG12601, BG10195, BG10196, BG10715, BG10716, BG10286, BG10913, BG10375, BG10284, BG12291, BG13163, BG12290, BG12627, BG10842, BG13147, BG10510, BG14048, BG11532, BG11207, BG10785, BG10538, BG10285, BG13285, BG13282, BG11099, BG11933, BG10964, BG10948, BG11838, BG10944, BG10425, BG10963, BG12658, BG11435, BG10621, BG12753, BG13350, BG12306, BG11964, BG10811, BG12594, BG10340, BG12610, BG12914, BG10667, BG12599, BG13931, BG13283, BG10622, BG10460, BG10462, BG11534, BG12602, BG10292, BG12600, BG12598, BG11038, BG11723, BG12749, BG10546, BG10675, BG11949, BG11950, BG11948, BG11100, BG10672, BG10629, BG13542, BG10091, BG13284, BG11840, BG12616, BG11628, BG11627, BG11117, BG13800, BG13278, BG13279, BG11096, BG11097, BG10197, BG10722, BG10841, BG11049, BG11744, BG10509, BG10293, BG10914, BG10289, BG12603, BG12597, BG12011, BG10294, BG12673, BG10736, BG12569, BG10155, BG11747, BG13397, BG13398, BG11522, BG10457, BG13162, BG10906, BG12460, BG12044, BG12685, BG10673, BG10461, BG10290, BG10291, BG13281, BG10668, BG11981, BG11982, BG11983